One subsystem of AGORA2 Burkholderia cenocepacia PC184, a genome-scale metabolic model of Burkholderia cenocepacia PC184, version 2.01: 6 reactions and 1 gene.

- L-2-Amino acid + 2-Oxo-6-methylthiohexanoic acid ⇌ 2-Oxocarboxylate + Dihomomethionine in the cytosol. dihomomethionine:2-oxo-acid aminotransferase, encoded by WP_023477026.1.
- L-2-Amino acid + 2-Oxo-10-methylthiodecanoic acid ⇌ 2-Oxocarboxylate + Hexahomomethionine in the cytosol. hexahomomethionine:2-oxo-acid aminotransferase, encoded by WP_023477026.1.
- 2-Oxo-5-methylthiopentanoic acid + L-2-Amino acid ⇌ 2-Oxocarboxylate + Homomethionine in the cytosol. homomethionine:2-oxo-acid aminotransferase, encoded by WP_023477026.1.
- 9-Methylthio-2-nonanoic acid + L-2-Amino acid ⇌ 2-Oxocarboxylate + Pentahomomethionine in the cytosol. pentahomomethionine:2-oxo-acid aminotransferase, encoded by WP_023477026.1.
- 8-Methylthio-2-octanoic acid + L-2-Amino acid ⇌ 2-Oxocarboxylate + Tetrahomomethionine in the cytosol. tetrahomomethionine:2-oxo-acid aminotransferase, encoded by WP_023477026.1.
- 2-Oxo-7-methylthioheptanoic acid + L-2-Amino acid ⇌ 2-Oxocarboxylate + Trihomomethionine in the cytosol. trihomomethionine:2-oxo-acid aminotransferase, encoded by WP_023477026.1.

Subsystem: Glucosinolate biosynthesis